Model Exported from COBRA Toolbox (emilpaulitz/PCM): Lysine biosynthesis
Organism: Arabidopsis thaliana
8 reactions and 9 genes.

reaction | equation | compartment | EC | gene rule | PMID
ATP:L-aspartate 4-phosphotransferase | Adenosine 5-triphosphate + Aspartate -> Adenosine 5-diphosphate + Aspartyl-4-phosphate | chloroplast | 2.7.2.4 | AK-HSDH I [At1g31230] or AK3 [At3g02020] or AK-HSDH II [At4g19710] or AK-LYS1 [At5g13280] or CARAB-AK-LYS [At5g14060] | -
L-Aspartate-4-semialdehyde:NADP+ oxidoreductase (phosphorylating) | NADP+ + Orthophosphate + Aspartate 4-semialdehyde <-> NADPH + H+, proton + Aspartyl-4-phosphate | chloroplast | 1.2.1.11 | - | -
L-Homoserine:NAD+ oxidoreductase | NAD+ + Homoserine <-> NADH + H+, proton + Aspartate 4-semialdehyde | chloroplast | 1.1.1.3 | AK-HSDH I [At1g31230] or AK-HSDH II [At4g19710] | -
L-homoserine:NADP+ oxidoreductase | NADP+ + Homoserine <-> NADPH + H+, proton + Aspartate 4-semialdehyde | chloroplast | 1.1.1.3 | AK-HSDH I [At1g31230] or AK-HSDH II [At4g19710] | -
2,3,4,5-tetrahydrodipicolinate:NAD+ 4-oxidoreductase | H2O, water + NAD+ + 2,3,4,5-Tetrahydrodipicolinate <-> NADH + H+, proton + (2S,4S)-4-Hydroxy-2,3,4,5-tetrahydrodipicolinate | chloroplast | 1.17.1.8 | AT2G44040 [At2g44040] or AT3G59890 [At3g59890] | -
2,3,4,5-tetrahydrodipicolinate:NADP+ 4-oxidoreductase | H2O, water + NADP+ + 2,3,4,5-Tetrahydrodipicolinate <-> NADPH + H+, proton + (2S,4S)-4-Hydroxy-2,3,4,5-tetrahydrodipicolinate | chloroplast | 1.17.1.8 | AT2G44040 [At2g44040] or AT3G59890 [At3g59890] | -
LL-2,6-diaminoheptanedioate:2-oxoglutarate aminotransferase | alpha-Ketoglutarate, 2-Oxoglutarate + Diaminopimelate <-> H2O, water + Glutamate + H+, proton + 2,3,4,5-Tetrahydrodipicolinate | chloroplast | 2.6.1.83 | AGD2 [At4g33680] | -
LL-2,6-Diaminoheptanedioate 2-epimerase | Diaminopimelate <-> meso-Diaminopimelate | chloroplast | 5.1.1.7 | AT3G53580 [At3g53580] | -

Genes: AK-HSDH I, AK3, AK-HSDH II, AK-LYS1, CARAB-AK-LYS, AT3G53580, AT2G44040, AT3G59890, AGD2